Pantothenate and CoA biosynthesis in Lactiplantibacillus plantarum
Subsystem of Lactobacillus plantarum strain Nizo2457 (Tjmoutinho/Lactobacillus), a genome-scale metabolic model of Lactiplantibacillus plantarum. It holds 11 reactions and 7 genes.
The model file names no subsystems; reactions are grouped by the subsystem or pathway that their identifiers have in BiGG, VMH, KEGG or MetaCyc, so a group may be only a fragment of its pathway.

1. ATP:pantothenate 4'-phosphotransferase (rxn12510_c), EC 2.7.1.33
   ATP + PAN <-> ADP + H+ + 4-phosphopantothenate  (cytosol)
   Genes: 1590_._239_._peg_._838 or 1590_._239_._peg_._838

2. (R)-4'-Phosphopantothenate:L-cysteine ligase (rxn09177_c), EC 6.3.2.5
   CTP + L-Cysteine + 4-phosphopantothenate -> PPi + CMP + 2 H+ + (R)-4'-Phosphopantothenoyl-L-cysteine  (cytosol)
   Genes: 1590_._239_._peg_._177

3. ATP:pantothenate 4'-phosphotransferase (rxn03047_c), EC 2.7.1.33
   ATP + N-Pantothenoylcysteine <-> ADP + H+ + (R)-4'-Phosphopantothenoyl-L-cysteine  (cytosol)
   Genes: 1590_._239_._peg_._838

4. N-[(R)-4'-Phosphopantothenoyl]-L-cysteine carboxy-lyase (rxn02341_c), EC 4.1.1.36
   H+ + (R)-4'-Phosphopantothenoyl-L-cysteine -> CO2 + Phosphopantetheine  (cytosol)
   Genes: 1590_._239_._peg_._177 and 1590_._239_._peg_._177

5. ATP:pantetheine-4'-phosphate adenylyltransferase (rxn02175_c), EC 2.7.7.3
   ATP + Phosphopantetheine <-> PPi + Dephospho-CoA  (cytosol)
   Genes: 1590_._239_._peg_._1277

6. ATP:dephospho-CoA 3'-phosphotransferase (rxn00100_c), EC 2.7.1.24
   ATP + Dephospho-CoA -> ADP + CoA + H+  (cytosol)
   Genes: 1590_._239_._peg_._271

7. ATP:pantothenate 4'-phosphotransferase (rxn02128_c), EC 2.7.1.33, 2.7.1.34
   ATP + Pantetheine <-> ADP + H+ + Phosphopantetheine  (cytosol)
   Genes: 1590_._239_._peg_._838

8. (R)-4'-Phosphopantothenate:L-cysteine ligase (rxn12512_c), EC 6.3.2.5, 6.3.2.51
   ATP + L-Cysteine + 4-phosphopantothenate -> PPi + AMP + 2 H+ + (R)-4'-Phosphopantothenoyl-L-cysteine  (cytosol)
   Genes: 1590_._239_._peg_._177

9. (R)-Pantoate:NADP+ 2-oxidoreductase (rxn01790_c), EC 1.1.1.169
   NADP + Pantoate <-> NADPH + H+ + 2-Dehydropantoate  (cytosol)
   Genes: (1590_._239_._peg_._2454 or 1590_._239_._peg_._2664) or (1590_._239_._peg_._2454 or 1590_._239_._peg_._2664)

10. 5,10-Methylenetetrahydrofolate:3-methyl-2-oxobutanoate hydroxymethyltransferase (rxn00912_c), EC 2.1.2.11
   H2O + 3-Methyl-2-oxobutanoate + 5-10-Methylenetetrahydrofolate <-> Tetrahydrofolate + 2-Dehydropantoate  (cytosol)
   Genes: 1590_._239_._peg_._2515

11. CoA:apo-[acyl-carrier-protein] pantetheinephosphotransferase (rxn06023_c), EC 2.7.8.-, 2.7.8.7
   CoA + apo-ACP -> Adenosine 3-5-bisphosphate + ACP  (cytosol)